output_orthofinder_from_CFT073 (PaulineGHG/aucomana): C4 photosynthetic carbon assimilation cycle, NAD-ME type
Organism: an organism or community that the file does not name
5 reactions and 4 genes.

1. NAD-dependent malic enzyme (1.1.1.39-RXN)
   (S)-malate + NAD+ => pyruvate + CO2 + NADH  (cytosol)
   Genes: EC042_1612

2. Aspartate aminotransferase (ASPAMINOTRANS-RXN)
   L-aspartate + 2-oxoglutarate <=> oxaloacetate + L-glutamate  (cytosol)
   Genes: EC042_1019

3. Aspartate aminotransferase (RXN-13697)
   2-oxoglutarate + L-aspartate <=> oxaloacetate + L-glutamate  (cytosol)
   Genes: EC042_1019

4. NAD-dependent malic enzyme (MALATE-DEH-RXN)
   (S)-malate + NAD+ <=> oxaloacetate + NADH + H+  (cytosol)
   Genes: (EC042_3521) or (EC042_1612)

5. Phosphoenolpyruvate carboxylase (PEPCARBOX-RXN)
   phosphoenolpyruvate + hydrogencarbonate => phosphate + oxaloacetate  (cytosol)
   Genes: EC042_4331